A KEGG organism pathway
Organism: Halomonas huangheensis (Prokaryotes > Bacteria > other Gammaproteobacteria > Halomonas)
Derived from the reference map by orthology, which does not show that the pathway is active here.

Reaction sequence 1
Step 1: D-Fructose 6-phosphate => D-Glucosamine 6-phosphate. L-Glutamine + D-Fructose 6-phosphate <=> L-Glutamate + D-Glucosamine 6-phosphate (R00768, EC 2.6.1.16). Catalysed by glutamine---fructose-6-phosphate transaminase (isomerizing): AR456_05810, AR456_20550.
Step 2: D-Glucosamine 6-phosphate => alpha-D-Glucosamine 1-phosphate. alpha-D-Glucosamine 1-phosphate <=> D-Glucosamine 6-phosphate (R02060, EC 5.4.2.10). Catalysed by phosphoglucosamine mutase: glmM (AR456_01240).
Step 3: alpha-D-Glucosamine 1-phosphate => N-Acetyl-alpha-D-glucosamine 1-phosphate. Acetyl-CoA + alpha-D-Glucosamine 1-phosphate <=> CoA + N-Acetyl-alpha-D-glucosamine 1-phosphate (R05332, EC 2.3.1.157). Catalysed by bifunctional UDP-N-acetylglucosamine pyrophosphorylase / glucosamine-1-phosphate N-acetyltransferase: glmU (AR456_20555).
Step 4: N-Acetyl-alpha-D-glucosamine 1-phosphate => UDP-N-acetyl-alpha-D-glucosamine. UTP + N-Acetyl-alpha-D-glucosamine 1-phosphate <=> Diphosphate + UDP-N-acetyl-alpha-D-glucosamine (R00416, EC 2.7.7.23). Catalysed by bifunctional UDP-N-acetylglucosamine pyrophosphorylase / glucosamine-1-phosphate N-acetyltransferase: glmU.
Step 5: UDP-N-acetyl-alpha-D-glucosamine => UDP-N-acetyl-3-(1-carboxyvinyl)-D-glucosamine. Phosphoenolpyruvate + UDP-N-acetyl-alpha-D-glucosamine <=> UDP-N-acetyl-3-(1-carboxyvinyl)-D-glucosamine + Orthophosphate (R00660, EC 2.5.1.7). Catalysed by UDP-N-acetylglucosamine 1-carboxyvinyltransferase: AR456_07355.
Step 6: UDP-N-acetyl-3-(1-carboxyvinyl)-D-glucosamine => UDP-N-acetylmuramate. UDP-N-acetylmuramate + NAD+ <=> UDP-N-acetyl-3-(1-carboxyvinyl)-D-glucosamine + NADH + H+ (R03191, EC 1.3.1.98). Catalysed by UDP-N-acetylmuramate dehydrogenase: AR456_07605. Alternatively: UDP-N-acetylmuramate + NADP+ <=> UDP-N-acetyl-3-(1-carboxyvinyl)-D-glucosamine + NADPH + H+ (R03192, EC 1.3.1.98). Catalysed by UDP-N-acetylmuramate dehydrogenase: AR456_07605.

Reaction sequence 2
Step 1: Sedoheptulose 7-phosphate <=> D-glycero-beta-D-manno-Heptose 7-phosphate (R05645, EC 5.3.1.28). Catalysed by D-sedoheptulose 7-phosphate isomerase: AR456_07430.
Step 2: D-glycero-beta-D-manno-Heptose 7-phosphate => D-glycero-beta-D-manno-Heptose 1,7-bisphosphate. ATP + D-glycero-beta-D-manno-Heptose 7-phosphate <=> ADP + D-glycero-beta-D-manno-Heptose 1,7-bisphosphate (R05646, EC 2.7.1.167). Catalysed by D-beta-D-heptose 7-phosphate kinase / D-beta-D-heptose 1-phosphate adenosyltransferase: AR456_00105.
Step 3: D-glycero-beta-D-manno-Heptose 1,7-bisphosphate => D-glycero-beta-D-manno-Heptose 1-phosphate. D-glycero-beta-D-manno-Heptose 1,7-bisphosphate + H2O <=> D-glycero-beta-D-manno-Heptose 1-phosphate + Orthophosphate (R05647, EC 3.1.3.82). Catalysed by D-glycero-D-manno-heptose 1,7-bisphosphate phosphatase: AR456_00025.
Step 4: D-glycero-beta-D-manno-Heptose 1-phosphate => ADP-D-glycero-beta-D-manno-heptose. ATP + D-glycero-beta-D-manno-Heptose 1-phosphate <=> Diphosphate + ADP-D-glycero-beta-D-manno-heptose (R05644, EC 2.7.7.70). Catalysed by D-beta-D-heptose 7-phosphate kinase / D-beta-D-heptose 1-phosphate adenosyltransferase: AR456_00105.
Step 5: ADP-D-glycero-beta-D-manno-heptose <=> ADP-L-glycero-beta-D-manno-heptose (R05176, EC 5.1.3.20). Catalysed by ADP-L-glycero-D-manno-heptose 6-epimerase: AR456_00050.

Reaction sequence 3
Step 1: D-Ribulose 5-phosphate => D-Arabinose 5-phosphate. D-Arabinose 5-phosphate <=> D-Ribulose 5-phosphate (R01530, EC 5.3.1.13). Catalysed by arabinose-5-phosphate isomerase: AR456_07320.
Step 2: D-Arabinose 5-phosphate => 3-Deoxy-D-manno-octulosonate 8-phosphate. 3-Deoxy-D-manno-octulosonate 8-phosphate + Orthophosphate <=> Phosphoenolpyruvate + D-Arabinose 5-phosphate + H2O (R03254, EC 2.5.1.55). Catalysed by 2-dehydro-3-deoxyphosphooctonate aldolase (KDO 8-P synthase): AR456_03190.
Step 3: 3-Deoxy-D-manno-octulosonate 8-phosphate => 3-Deoxy-D-manno-octulosonate. 3-Deoxy-D-manno-octulosonate 8-phosphate + H2O <=> 3-Deoxy-D-manno-octulosonate + Orthophosphate (R03350, EC 3.1.3.45). Catalysed by 3-deoxy-D-manno-octulosonate 8-phosphate phosphatase (KDO 8-P phosphatase): AR456_07315.
Step 4: 3-Deoxy-D-manno-octulosonate => CMP-3-deoxy-D-manno-octulosonate. CTP + 3-Deoxy-D-manno-octulosonate <=> Diphosphate + CMP-3-deoxy-D-manno-octulosonate (R03351, EC 2.7.7.38). Catalysed by 3-deoxy-manno-octulosonate cytidylyltransferase (CMP-KDO synthetase): AR456_07595.

Reaction sequence 4
Step 1: D-Glucose 1-phosphate => dTDP-glucose. dTTP + D-Glucose 1-phosphate <=> Diphosphate + dTDP-glucose (R02328, EC 2.7.7.24). Catalysed by glucose-1-phosphate thymidylyltransferase: AR456_16595.
Step 2: dTDP-glucose => dTDP-4-oxo-6-deoxy-D-glucose. dTDP-glucose <=> dTDP-4-oxo-6-deoxy-D-glucose + H2O (R06513, EC 4.2.1.46). Catalysed by dTDP-glucose 4,6-dehydratase: AR456_16585.
Step 3: dTDP-4-oxo-6-deoxy-D-glucose <=> dTDP-4-dehydro-beta-L-rhamnose (R06514, EC 5.1.3.13). Catalysed by dTDP-4-dehydrorhamnose 3,5-epimerase: AR456_16610.
Step 4: dTDP-4-dehydro-beta-L-rhamnose => dTDP-L-rhamnose. dTDP-L-rhamnose + NADP+ <=> dTDP-4-dehydro-beta-L-rhamnose + NADPH + H+ (R02777, EC 1.1.1.133). Catalysed by dTDP-4-dehydrorhamnose reductase: AR456_01910, AR456_16590.

Reaction sequence 5
Step 1: 1,6-Anhydro-N-acetyl-beta-muramate => N-Acetylmuramic acid 6-phosphate. ATP + 1,6-Anhydro-N-acetyl-beta-muramate + H2O <=> ADP + N-Acetylmuramic acid 6-phosphate (R12755, EC 2.7.1.170). Catalysed by anhydro-N-acetylmuramic acid kinase: AR456_19160.
Step 2: N-Acetylmuramic acid 6-phosphate => N-Acetylmuramate. N-Acetylmuramic acid 6-phosphate + H2O <=> N-Acetylmuramate + Orthophosphate (R11785, EC 3.1.3.105). Catalysed by N-acetyl-D-muramate 6-phosphate phosphatase: AR456_10275.
Step 3: N-Acetylmuramate => N-Acetylmuramic acid alpha-1-phosphate. N-Acetylmuramate + ATP <=> N-Acetylmuramic acid alpha-1-phosphate + ADP (R11024, EC 2.7.1.221). Catalysed by N-acetylmuramate 1-kinase: AR456_04420.
Step 4: N-Acetylmuramic acid alpha-1-phosphate => UDP-N-acetylmuramate. N-Acetylmuramic acid alpha-1-phosphate + UTP <=> UDP-N-acetylmuramate + Diphosphate (R11025, EC 2.7.7.99). Catalysed by N-acetyl-alpha-D-muramate 1-phosphate uridylyltransferase: AR456_04415.

Reaction sequence 6
Step 1: alpha-D-Glucose => alpha-D-Glucose 6-phosphate. ATP + alpha-D-Glucose <=> ADP + alpha-D-Glucose 6-phosphate (R01786, EC 2.7.1.2). Catalysed by glucokinase: AR456_04490.
Step 2: alpha-D-Glucose 6-phosphate => D-Glucose 1-phosphate. D-Glucose 1-phosphate <=> alpha-D-Glucose 6-phosphate (R00959, EC 5.4.2.2). Catalysed by phosphoglucomutase: AR456_16605; phosphomannomutase / phosphoglucomutase: AR456_02620.
Step 3: D-Glucose 1-phosphate => UDP-glucose. UTP + D-Glucose 1-phosphate <=> Diphosphate + UDP-glucose (R00289, EC 2.7.7.9). Catalysed by UTP--glucose-1-phosphate uridylyltransferase: AR456_10265.

Reaction sequence 7
Step 1: UDP-glucose => UDP-glucuronate. UDP-glucose + H2O + 2 NAD+ <=> UDP-glucuronate + 2 NADH + 2 H+ (R00286, EC 1.1.1.22). Catalysed by UDPglucose 6-dehydrogenase: AR456_10260, AR456_11340, AR456_14295.
Step 2: UDP-glucuronate <=> UDP-D-galacturonate (R01385, EC 5.1.3.6). Catalysed by UDP-glucuronate 4-epimerase: AR456_10835, AR456_11345.

Reaction sequence 8
Step 1: UDP-N-acetyl-alpha-D-glucosamine <=> UDP-N-acetyl-D-mannosamine (R00420, EC 5.1.3.14). Catalysed by UDP-N-acetylglucosamine 2-epimerase (non-hydrolysing): AR456_11445.
Step 2: UDP-N-acetyl-D-mannosamine => UDP-N-acetyl-D-mannosaminouronate. UDP-N-acetyl-D-mannosamine + 2 NAD+ + H2O <=> UDP-N-acetyl-D-mannosaminouronate + 2 NADH + 2 H+ (R03317, EC 1.1.1.336). Catalysed by UDP-N-acetyl-D-mannosaminuronic acid dehydrogenase: AR456_11440.

Reaction sequence 9 (genes listed for only part of it)
Step 1: Sedoheptulose 7-phosphate <=> D-glycero-alpha-D-manno-Heptose 7-phosphate (R09769, EC 5.3.1.28). Catalysed by D-sedoheptulose 7-phosphate isomerase: AR456_07430.
Step 2: D-glycero-alpha-D-manno-Heptose 7-phosphate => D-glycero-alpha-D-manno-Heptose 1,7-bisphosphate. Reaction R09770. No gene is listed for this step.
Step 3: D-glycero-alpha-D-manno-Heptose 1,7-bisphosphate => D-glycero-alpha-D-manno-Heptose 1-phosphate. D-glycero-alpha-D-manno-Heptose 1,7-bisphosphate + H2O <=> D-glycero-alpha-D-manno-Heptose 1-phosphate + Orthophosphate (R09771, EC 3.1.3.83). Catalysed by D-glycero-D-manno-heptose 1,7-bisphosphate phosphatase: AR456_00025.
Step 4: D-glycero-alpha-D-manno-Heptose 1-phosphate => GDP-D-glycero-alpha-D-manno-heptose. Reaction R09772. No gene is listed for this step.

Further reactions
  CDP-4-dehydro-6-deoxy-D-glucose => CDP-4-dehydro-3,6-dideoxy-D-glucose. CDP-4-dehydro-3,6-dideoxy-D-glucose + NAD+ + H2O <=> CDP-4-dehydro-6-deoxy-D-glucose + NADH + H+ (R03391, EC 1.17.1.1). Catalysed by CDP-4-dehydro-6-deoxyglucose reductase, E3: AR456_02920.
  CDP-4-dehydro-6-deoxy-D-glucose => CDP-4-dehydro-3,6-dideoxy-D-glucose. CDP-4-dehydro-3,6-dideoxy-D-glucose + NADP+ + H2O <=> CDP-4-dehydro-6-deoxy-D-glucose + NADPH + H+ (R03392, EC 1.17.1.1). Catalysed by CDP-4-dehydro-6-deoxyglucose reductase, E3: AR456_02920.
  D-Mannose 6-phosphate <=> D-Mannose 1-phosphate (R01818, EC 5.4.2.8). Catalysed by phosphomannomutase / phosphoglucomutase: AR456_02620.
  alpha-D-Glucose 6-phosphate <=> D-Fructose 6-phosphate (R13199, EC 5.3.1.9). Catalysed by glucose-6-phosphate isomerase: pgi (AR456_00990), AR456_05095, AR456_16600.
  N-Acetyl-D-glucosamine => N-Acetyl-alpha-D-glucosamine 1-phosphate. N-Acetyl-D-glucosamine + ATP <=> N-Acetyl-alpha-D-glucosamine 1-phosphate + ADP (R08968, EC 2.7.1.162, 2.7.1.-). Catalysed by N-acetylmuramate 1-kinase: AR456_04420.
  D-Fructose => D-Fructose 6-phosphate. ATP + D-Fructose <=> ADP + D-Fructose 6-phosphate (R00760, EC 2.7.1.4). Catalysed by fructokinase: AR456_04480.

Name of this pathway: Biosynthesis of nucleotide sugars - Halomonas huangheensis
KEGG pathway hhu01250
Class: Pathway map

Modules complete in this genome
  CMP-KDO biosynthesis, ribulose-5P => CMP-KDO (M00063)
  ADP-LDmanHep biosynthesis, sedoheptulose-7P => ADP-LDmanHep (M00064)
  UDP-Glc biosynthesis, Glc => UDP-Glc (M00549)
  dTDP-L-Rha biosynthesis, Glc-1P => dTDP-L-Rha (M00793)
  UDP-GlcNAc biosynthesis, prokaryotes, Fru-6P => UDP-GlcNAc (M00909)
  UDP-MurNAc biosynthesis, Fru-6P => UDP-MurNAc (M00995)
  UDP-GlcA/GalA biosynthesis, UDP-Glc => UDP-GlcA => UDP-GalA (M00999)
  UDP-ManNAcA biosynthesis, UDP-GlcNAc => UDP-ManNAcA (M01014)
  UDP-MurNAc biosynthesis, anhMurNAc => UDP-MurNAc (M00996)
